Sulfur metabolism in an organism or community that the file does not name
Subsystem of SRR9219953.asm1 (Gibbons-Lab/2021_microbiome_course_data), a genome-scale metabolic model of an organism or community that the file does not name. It holds 5 reactions and 6 genes.
The model file names no subsystems; reactions are grouped by the subsystem or pathway that their identifiers have in BiGG, VMH, KEGG or MetaCyc, so a group may be only a fragment of its pathway.

reaction | equation | compartment | EC | gene rule | PMID
Adenosine 5'-phosphosulfate reductase; | Adenosine 5'-phosphosulfate + Reduced thioredoxin -> AMP + 2 H+ + Sulfite + Oxidized thioredoxin | cytosol | 1.8.4.10 | k141_19_85 or k141_48_8 or k141_53_189 | -
Adenosine 5  phosphosulfate reductase | Adenosine 5'-phosphosulfate + Glutaredoxin (reduced) -> AMP + Glutaredoxin (oxidized) + 2 H+ + Sulfite | cytosol | - | k141_79_150 | -
FMNH2 dependent monooxygenase  pentanesulfonate | Reduced FMN + O2 + Pentanesulfonate -> FMN C17H19N4O9P + H2O + H+ + Pentanal + Sulfite | cytosol | - | k141_95_609 | -
FMNH2 dependent monooxygenase | Reduced FMN + O2 + Taurine -> Aminoacetaldehyde + FMN C17H19N4O9P + H2O + H+ + Sulfite | cytosol | - | k141_95_609 | -
Aminoacetaldehyde oxidation | Aminoacetaldehyde + H2O + Nicotinamide adenine dinucleotide <-> Glycine + 2 H+ + Nicotinamide adenine dinucleotide - reduced | cytosol | - | k141_95_58 | -